Cardiolipin Biosynthesis CL(a-13:0/a-25:0/a-13:0/i-18:0) (SMP0044964, PW045868)

Organism: Homo sapiens
Category: Metabolite Pathway / Disease

Summary
Cardiolipin (CL) is an important component of the inner mitochondrial membrane where it constitutes about 20% of the total lipid composition. It is essential for the optimal function of numerous enzymes that are involved in mitochondrial energy metabolism. (Wikipedia) Cardiolipin biosynthesis occurs mainly in the mitochondria, but there also exists an alternative synthesis route for CDP-diacylglycerol that takes place in the endoplasmic reticulum. This second route may supplement this pathway. All membrane-localized enzymes are coloured dark green in the image. First, dihydroxyacetone phosphate (or glycerone phosphate) from glycolysis is used by the cytosolic enzyme glycerol-3-phosphate dehydrogenase [NAD(+)] to synthesize sn-glycerol 3-phosphate. Second, the mitochondrial outer membrane enzyme glycerol-3-phosphate acyltransferase esterifies an acyl-group to the sn-1 position of sn-glycerol 3-phosphate to form 1-acyl-sn-glycerol 3-phosphate (lysophosphatidic acid or LPA). Third, the enzyme 1-acyl-sn-glycerol-3-phosphate acyltransferase converts LPA into phosphatidic acid (PA or 1,2-diacyl-sn-glycerol 3-phosphate) by esterifying an acyl-group to the sn-2 position of the glycerol backbone. PA is then transferred to the inner mitochondrial membrane to continue cardiolipin synthesis. Fourth, magnesium-dependent phosphatidate cytidylyltransferase catalyzes the conversion of PA into CDP-diacylglycerol. Fifth, CDP-diacylglycerol--glycerol-3-phosphate 3-phosphatidyltransferase synthesizes phosphatidylglycerophosphate (PGP). Sixth, phosphatidylglycerophosphatase and protein-tyrosine phosphatase dephosphorylates PGP to form phosphatidylglycerol (PG). Last, cardiolipin synthase catalyzes the synthesis of cardiolipin by transferring a phosphatidyl group from a second CDP-diacylglycerol to PG. It requires a divalent metal cation cofactor. Newly synthesized cardiolipins undergo remodeling, a process carried out by the enzyme tafazzin. A mutated tafazzin gene disrupts this post-synthetic remodeling and causes Barth syndrome (BTHS), an X-linked human disease (PMID: 16973164). BTHS patients seem to lack acyl specificity and consequently, many potential cardiolipin species can exist (PMID: 16226238).

Steps
1. NADH + Dihydroxyacetone phosphate + Hydrogen Ion => NAD + Glycerol 3-phosphate; enzyme: Glycerol-3-phosphate dehydrogenase [NAD(+)], cytoplasmic (GPD1)
2. Anteisotridecanoyl-CoA + Glycerol 3-phosphate => Coenzyme A + LPA(a-13:0/0:0); enzyme: Glycerol-3-phosphate acyltransferase 1, mitochondrial (GPAM)
3. Anteisopentacosanoyl-CoA + LPA(a-13:0/0:0) => Coenzyme A + PA(a-13:0/a-25:0); enzyme: 1-acyl-sn-glycerol-3-phosphate acyltransferase epsilon (AGPAT5)
4. Cytidine triphosphate + PA(a-13:0/a-25:0) => CDP-DG(a-13:0/a-25:0) + Pyrophosphate; enzyme: Phosphatidate cytidylyltransferase 2 (CDS2); EC 2.7.7.41
5. CDP-DG(a-13:0/a-25:0) + Glycerol 3-phosphate => PGP(a-13:0/a-25:0) + Cytidine monophosphate; enzyme: CDP-diacylglycerol--glycerol-3-phosphate 3-phosphatidyltransferase, mitochondrial (PGS1); EC 2.7.8.5
6. PGP(a-13:0/a-25:0) + Water => PG(a-13:0/a-25:0) + Phosphate; enzyme: Phosphatidylglycerophosphatase and protein-tyrosine phosphatase 1 (PTPMT1)
7. CDP-DG(a-13:0/i-18:0) + PG(a-13:0/a-25:0) => CL(a-13:0/a-25:0/a-13:0/i-18:0) + Cytidine monophosphate; enzyme: Cardiolipin synthase (CRLS1)

Linked pathways
Glycolysis via Dihydroxyacetone phosphate

Proteins
Phosphatidate cytidylyltransferase 2 (CDS2, O95674); Cardiolipin synthase (CRLS1, Q9UJA2); CDP-diacylglycerol--glycerol-3-phosphate 3-phosphatidyltransferase, mitochondrial (PGS1, Q32NB8); Glycerol-3-phosphate acyltransferase 1, mitochondrial (GPAM, Q9HCL2); Glycerol-3-phosphate dehydrogenase [NAD(+)], cytoplasmic (GPD1, P21695); Phosphatidylglycerophosphatase and protein-tyrosine phosphatase 1 (PTPMT1, Q8WUK0); 1-acyl-sn-glycerol-3-phosphate acyltransferase epsilon (AGPAT5, Q9NUQ2)

Metabolites
Anteisopentacosanoyl-CoA; Anteisotridecanoyl-CoA; CDP-DG(a-13:0/a-25:0); CDP-DG(a-13:0/i-18:0); CL(a-13:0/a-25:0/a-13:0/i-18:0); Coenzyme A; Cytidine monophosphate; Cytidine triphosphate; Dihydroxyacetone phosphate; Glycerol 3-phosphate; Hydrogen Ion; LPA(a-13:0/0:0); NAD; NADH; PA(a-13:0/a-25:0); PG(a-13:0/a-25:0); PGP(a-13:0/a-25:0); Phosphate; Pyrophosphate; Water

References
PMID 16678169, PMID 21173190, PMID 22409430, PMID 18238778, PMID 16460752, PMID 24549054, PMID 7772607, PMID 14702039, PMID 17974005